One subsystem of SRR9274623.asm1 (Gibbons-Lab/2021_microbiome_course_data), a genome-scale metabolic model of an organism or community that the file does not name: 20 reactions and 22 genes.
The model file names no subsystems; reactions are grouped by the subsystem or pathway that their identifiers have in BiGG, VMH, KEGG or MetaCyc, so a group may be only a fragment of its pathway.

1. 3-deoxy-D-arabino-heptulosonate 7-phosphate synthetase, EC 2.5.1.54
   D-Erythrose 4-phosphate + H2O + Phosphoenolpyruvate → 2-Dehydro-3-deoxy-D-arabino-heptonate 7-phosphate + Phosphate  (cytosol)
   Genes: k141_5_25 or k141_5_26

2. 3-dehydroquinate synthase, EC 4.2.3.4
   2-Dehydro-3-deoxy-D-arabino-heptonate 7-phosphate → 3-Dehydroquinate + Phosphate  (cytosol)
   Genes: k141_13_108

3. 3-dehydroquinate dehydratase, irreversible, EC 4.2.1.10
   3-Dehydroquinate → 3-Dehydroshikimate + H2O  (cytosol)
   Genes: k141_13_108 or k141_13_109 or k141_31_38

4. Shikimate dehydrogenase, EC 1.1.1.25, 1.1.1.282
   3-Dehydroshikimate + H+ + NADPH ⇌ NADP+ + Shikimate  (cytosol)
   Genes: k141_13_108 or k141_13_247

5. Shikimate kinase, EC 2.7.1.71
   ATP + Shikimate → ADP + H+ + Shikimate 5-phosphate  (cytosol)
   Genes: k141_13_108

6. 3-phosphoshikimate 1-carboxyvinyltransferase, EC 2.5.1.19
   Phosphoenolpyruvate + Shikimate 5-phosphate ⇌ 5-O-(1-Carboxyvinyl)-3-phosphoshikimate + Phosphate  (cytosol)
   Genes: k141_13_108 or k141_13_87 or k141_25_46

7. Chorismate synthase, EC 4.2.3.5
   5-O-(1-Carboxyvinyl)-3-phosphoshikimate → Chorismate + Phosphate  (cytosol)
   Genes: k141_13_107

8. Anthranilate synthase, EC 4.1.3.27
   Chorismate + L-Glutamine → Anthranilate + L-Glutamate + H+ + Pyruvate  (cytosol)
   Genes: k141_13_194 or k141_30_46 or (k141_13_194 and k141_25_91) or (k141_13_194 and k141_30_46)

9. Anthranilate phosphoribosyltransferase, EC 2.4.2.18
   Anthranilate + 5-Phospho-alpha-D-ribose 1-diphosphate → Diphosphate + N-(5-Phospho-D-ribosyl)anthranilate  (cytosol)
   Genes: k141_13_194 or k141_25_91 or k141_30_46

10. Phosphoribosylanthranilate isomerase (irreversible), EC 5.3.1.24
   N-(5-Phospho-D-ribosyl)anthranilate → 1-(2-Carboxyphenylamino)-1-deoxy-D-ribulose 5-phosphate  (cytosol)
   Genes: k141_23_93

11. Indole-3-glycerol-phosphate synthase, EC 4.1.1.48
   1-(2-Carboxyphenylamino)-1-deoxy-D-ribulose 5-phosphate + H+ → C'-(3-Indolyl)-glycerol 3-phosphate + CO2 + H2O  (cytosol)
   Genes: k141_13_195 or k141_30_46

12. Tryptophan synthase (indoleglycerol phosphate), EC 4.2.1.20
   C'-(3-Indolyl)-glycerol 3-phosphate + L-Serine → Glyceraldehyde 3-phosphate + H2O + L-Tryptophan  (cytosol)
   Genes: k141_13_195 or k141_13_196 or (k141_13_195 and k141_13_196)

13. Tryptophan synthase (indoleglycerol phosphate), EC 4.1.2.8, 4.2.1.20
   C'-(3-Indolyl)-glycerol 3-phosphate → Glyceraldehyde 3-phosphate + Indole  (cytosol)
   Genes: k141_13_195 or k141_13_196 or (k141_13_195 and k141_13_196)

14. Tryptophan synthase (indole), EC 4.2.1.122, 4.2.1.20
   Indole + L-Serine → H2O + L-Tryptophan  (cytosol)
   Genes: k141_13_195 or (k141_13_195 and k141_13_196)

15. Phenylalanine transaminase, EC 2.6.1.1, 2.6.1.5, 2.6.1.57, 2.6.1.9
   2-Oxoglutarate + L-Phenylalanine ⇌ L-Glutamate + Phenylpyruvate  (cytosol)
   Genes: k141_13_240 or k141_23_89 or k141_27_12 or k141_5_104 or k141_5_54

16. Tyrosine transaminase, EC 2.6.1.1, 2.6.1.5, 2.6.1.57, 2.6.1.9
   2-Oxoglutarate + L-Tyrosine ⇌ 3-(4-Hydroxyphenyl)pyruvate + L-Glutamate  (cytosol)
   Genes: k141_13_240 or k141_23_89 or k141_27_12 or k141_5_104 or k141_5_54

17. Tyrosine transaminase  irreversible, EC 2.6.1.1, 2.6.1.5, 2.6.1.57, 2.6.1.9
   3-(4-Hydroxyphenyl)pyruvate + L-Glutamate → 2-Oxoglutarate + L-Tyrosine  (cytosol)
   Genes: k141_5_54

18. Chorismate mutase, EC 5.4.99.5
   Chorismate → Prephenate  (cytosol)
   Genes: k141_31_51

19. Prephenate dehydrogenase, EC 1.3.1.12
   NAD+ + Prephenate → 3-(4-Hydroxyphenyl)pyruvate + CO2 + NADH  (cytosol)
   Genes: k141_25_46 or k141_31_51

20. Prephenate dehydratase, EC 4.2.1.51, 4.2.1.91
   H+ + Prephenate → CO2 + H2O + Phenylpyruvate  (cytosol)
   Genes: k141_25_45

Genes: k141_13_194, k141_25_91, k141_30_46, k141_31_51, k141_13_107, k141_5_25, k141_5_26, k141_13_108, k141_13_109, k141_31_38, k141_13_195, k141_13_240, k141_23_89, k141_27_12, k141_5_104, k141_5_54, k141_25_46, k141_25_45, k141_23_93, k141_13_87, k141_13_247, k141_13_196

Subsystem: Tyrosine, Tryptophan, and Phenylalanine Metabolism